Reactions with no subsystem in Lacticaseibacillus rhamnosus (part 1 of 2)
Subsystem of Lactobacillus rhamnosus strain L156.4 (Tjmoutinho/Lactobacillus), a genome-scale metabolic model of Lacticaseibacillus rhamnosus. It holds 300 reactions and 221 genes.

reaction | equation | compartment | EC | gene rule | PMID
N-Acyl-L-aspartate amidohydrolase | H2O + N-Acyl-L-aspartate ⇌ L-Aspartate + Carboxylic acid | cytosol | 3.5.1.15 | 47715_._248_._peg_._2798 | -
aminopeptidase | H2O + gly-asp-L ⇌ Glycine + L-Aspartate | cytosol | 3.4.13.18 | 47715_._248_._peg_._778 or (47715_._248_._peg_._1390 or 47715_._248_._peg_._66) | -
Gly-Phe aminopeptidase | H2O + Gly-Phe ⇌ Glycine + L-Phenylalanine | cytosol | 3.4.11.2 | 47715_._248_._peg_._778 or (47715_._248_._peg_._1390 or 47715_._248_._peg_._66) | -
aminopeptidase | H2O + L-alanylglycine ⇌ Glycine + L-Alanine | cytosol | 3.4.13.18 | 47715_._248_._peg_._778 or (47715_._248_._peg_._1390 or 47715_._248_._peg_._66) | -
Gly-Try aminopeptidase | H2O + Gly-Tyr ⇌ Glycine + L-Tyrosine | cytosol | 3.4.11.2 | 47715_._248_._peg_._778 or (47715_._248_._peg_._1390 or 47715_._248_._peg_._66) | -
aminopeptidase | H2O + Gly-Gln ⇌ Glycine + L-Glutamine | cytosol | 3.4.13.18 | 47715_._248_._peg_._778 or (47715_._248_._peg_._1390 or 47715_._248_._peg_._66) | -
Gly-Cys aminopeptidase | H2O + Gly-Cys ⇌ Glycine + L-Cysteine | cytosol | 3.4.11.2 | 47715_._248_._peg_._778 or (47715_._248_._peg_._1390 or 47715_._248_._peg_._66) | -
methionyl aminopeptidase | H2O + gly-glu-L ⇌ L-Glutamate + Glycine | cytosol | - | 47715_._248_._peg_._778 or (47715_._248_._peg_._1390 or 47715_._248_._peg_._66) | -
10-Formyltetrahydrofolate:L-glutamate ligase (ADP-forming) | ATP + L-Glutamate + 10-Formyltetrahydrofolate → ADP + Phosphate + H+ + 10-Formyl-THF-L-glutamate | cytosol | 6.3.2.12, 6.3.2.17 | 47715_._248_._peg_._983 and 47715_._248_._peg_._983 | -
methionyl aminopeptidase | H2O + ala-L-glu-L ⇌ L-Glutamate + L-Alanine | cytosol | - | 47715_._248_._peg_._778 or (47715_._248_._peg_._1390 or 47715_._248_._peg_._66) | -
4-Hydroxy-L-glutamate:2-oxoglutarate aminotransferase | 2-Oxoglutarate + 4-Hydroxy-L-glutamate ⇌ L-Glutamate + 4-Hydroxy-2-oxoglutarate | cytosol | 2.6.1.23 | 47715_._248_._peg_._1223 or 47715_._248_._peg_._65 | -
ATP:L-glutamate 1-phosphotransferase | ATP + L-Glutamate + H+ ⇌ ADP + L-Glutamyl 1-phosphate | cytosol | 2.7.2.13 | 47715_._248_._peg_._637 | -
GramPositiveBiomass auto biomass | 41.2914 ATP + 0.00793966 NAD + 0.00793966 NADP + 0.00793966 CoA + 0.00793966 FAD + 0.00793966 Pyridoxal phosphate + 0.00793966 S-Adenosyl-L-methionine + 0.261005 L-Glutamate + 0.00793966 Heme + 0.00793966 Mn2+ + 0.409331 Glycine + 0.00793966 Zn2+ + 0.267561 L-Alanine + 0.0424026 GTP + 0.323695 L-Lysine + 0.148326 L-Aspartate + 0.00793966 GSH + 0.00793966 Sulfate + 0.193398 L-Arginine + 0.0261242 CTP + 0.261005 L-Glutamine + 0.216753 L-Serine + 0.00793966 TPP + 0.00793966 Cu2+ + 0.113498 L-Methionine + 0.0282247 UTP + 0.00793966 Ca2+ + 0.0544956 L-Tryptophan + 0.176189 L-Phenylalanine + 41.257 H+ + 0.11104 L-Tyrosine + 0.056954 L-Cysteine + 0.00793966 Tetrahydrofolate + 0.00793966 Cl- + 0.34746 L-Leucine + 0.0143079 dATP + 0.00793966 Putrescine + 0.0819482 L-Histidine + 0.161028 L-Proline + 0.148326 L-Asparagine + 0.00793966 Co2+ + 0.307716 L-Valine + 0.186842 L-Threonine + 0.00793966 Calomide + 0.00793966 10-Formyltetrahydrofolate + 0.00793966 K+ + 0.00793966 Riboflavin + 0.0125664 dGTP + 0.00793966 Mg + 0.00793966 Spermidine + 0.270429 L-Isoleucine + 0.00793966 5-Methyltetrahydrofolate + 0.0125664 dCTP + 0.0143079 TTP + 0.00793966 Siroheme + 0.00180606 Bactoprenyl diphosphate + 0.00793966 Fe2+ + 0.00793966 fe3 + 0.00180606 tcam + 0.00793966 ACP + 0.00793966 2-Demethylmenaquinone 8 + 0.00793966 Menaquinone 8 + 0.00858713 phosphatidylethanolamine dioctadecanoyl + 0.00858713 Phosphatidylglycerol dioctadecanoyl + 0.00793966 Ubiquinone-8 + 0.00180606 Peptidoglycan polymer (n subunits) + 0.00180606 glycerol teichoic acid (n=45), linked, unsubstituted + 0.00180606 glycerol teichoic acid (n=45), linked, D-ala substituted + 0.00180606 glycerol teichoic acid (n=45), linked, glucose substituted + 0.00858713 Diisoheptadecanoylphosphatidylethanolamine + 0.00858713 Dianteisoheptadecanoylphosphatidylethanolamine + 0.00858713 Diisoheptadecanoylphosphatidylglycerol + 0.00858713 Dianteisoheptadecanoylphosphatidylglycerol + 0.00180606 Stearoyllipoteichoic acid (n=24), linked, unsubstituted + 0.00180606 Isoheptadecanoyllipoteichoic acid (n=24), linked, unsubstituted + 0.00180606 Anteisoheptadecanoyllipoteichoic acid (n=24), linked, unsubstituted + 0.00180606 Stearoyllipoteichoic acid (n=24), linked, glucose substituted + 0.00180606 Isoheptadecanoyllipoteichoic acid (n=24), linked, glucose substituted + 0.00180606 Anteisoheptadecanoyllipoteichoic acid (n=24), linked, glucose substituted + 0.00180606 Stearoyllipoteichoic acid (n=24), linked, N-acetyl-D-glucosamine + 0.00180606 Isoheptadecanoyllipoteichoic acid (n=24), linked, N-acetyl-D-glucosamine + 0.00180606 Anteisoheptadecanoyllipoteichoic acid (n=24), linked, N-acetyl-D-glucosamine + 0.00180606 Stearoyllipoteichoic acid (n=24), linked, D-alanine substituted + 0.00180606 Isoheptadecanoyllipoteichoic acid (n=24), linked, D-alanine substituted + 0.00180606 Anteisoheptadecanoyllipoteichoic acid (n=24), linked, D-alanine substituted + 0.00858713 Stearoylcardiolipin (B. subtilis) + 0.00858713 Isoheptadecanoylcardiolipin (B. subtilis) + 0.00858713 Anteisoheptadecanoylcardiolipin (B. subtilis) + Protein biosynthesis + DNA replication + RNA transcription → 45.354 H2O + 41.257 ADP + 41.2491 Phosphate + 0.184895 PPi + 0.00793966 Dimethylbenzimidazole + 0.00793966 Cobinamide + Biomass + 0.00793966 apo-ACP + 0.00722423 Peptidoglycan polymer (n-1 subunits) | cytosol | - | - | -
Peptidoglycan subunit synthesis | Undecaprenyl-diphospho-N-acetylmuramoyl--N-acetylglucosamine-L-ala-D-glu-meso-2-6-diaminopimeloyl-D-ala-D-ala + Peptidoglycan polymer (n-1 subunits) ⇌ Bactoprenyl diphosphate + Peptidoglycan polymer (n subunits) | cytosol | - | 47715_._248_._peg_._1218 or 47715_._248_._peg_._1527 or 47715_._248_._peg_._485 | -
Teichoic acid (D-alanine substituted) export | Prenol-45n teichoic acid-alanine substituted + Peptidoglycan polymer (n-1 subunits) → H+ + Undecaprenylphosphate + glycerol teichoic acid (n=45), linked, D-ala substituted | cytosol | 3.6.3.40 | - | -
Teichoic acid (unsubstituted) export | Prenol-45n teichoic acid + Peptidoglycan polymer (n-1 subunits) → H+ + Undecaprenylphosphate + glycerol teichoic acid (n=45), linked, unsubstituted | cytosol | 3.6.3.40 | - | -
Teichoic acid (glucose substituted) export | Prenol-45n teichoic acid-glucose substituted + Peptidoglycan polymer (n-1 subunits) → H+ + Undecaprenylphosphate + glycerol teichoic acid (n=45), linked, glucose substituted | cytosol | 3.6.3.40 | - | -
methionyl aminopeptidase | H2O + ala-L-Thr-L ⇌ L-Alanine + L-Threonine | cytosol | - | 47715_._248_._peg_._778 or (47715_._248_._peg_._1390 or 47715_._248_._peg_._66) | -
aminopeptidase | H2O + Ala-Gln ⇌ L-Alanine + L-Glutamine | cytosol | 3.4.13.18 | 47715_._248_._peg_._778 or (47715_._248_._peg_._1390 or 47715_._248_._peg_._66) | -
aminopeptidase | H2O + ala-L-asp-L ⇌ L-Alanine + L-Aspartate | cytosol | 3.4.13.18 | 47715_._248_._peg_._778 or (47715_._248_._peg_._1390 or 47715_._248_._peg_._66) | -
aminopeptidase | H2O + Ala-His ⇌ L-Alanine + L-Histidine | cytosol | 3.4.13.18 | 47715_._248_._peg_._778 or (47715_._248_._peg_._1390 or 47715_._248_._peg_._66) | -
methionyl aminopeptidase | H2O + H+ + met-L-ala-L ⇌ L-Alanine + L-Methionine | cytosol | - | 47715_._248_._peg_._778 or (47715_._248_._peg_._1390 or 47715_._248_._peg_._66) | -
aminopeptidase | H2O + Gly-Met ⇌ Glycine + L-Methionine | cytosol | 3.4.13.18 | 47715_._248_._peg_._778 or (47715_._248_._peg_._1390 or 47715_._248_._peg_._66) | -
Gly-Leu aminopeptidase | H2O + Gly-Leu ⇌ Glycine + L-Leucine | cytosol | 3.4.11.2 | 47715_._248_._peg_._778 or (47715_._248_._peg_._1390 or 47715_._248_._peg_._66) | -
Glycodeoxycholate amidohydrolase | H2O + Glycodeoxycholate ⇌ Glycine + Deoxycholate | cytosol | 3.5.1.24 | 47715_._248_._peg_._835 or 47715_._248_._peg_._854 | -
methionyl aminopeptidase | H2O + gly-asn-L ⇌ Glycine + L-Asparagine | cytosol | - | 47715_._248_._peg_._778 or (47715_._248_._peg_._1390 or 47715_._248_._peg_._66) | -
Taurodeoxycholate amidohydrolase | H2O + Taurodeoxycholate ⇌ Taurine + Deoxycholate | cytosol | 3.5.1.24 | 47715_._248_._peg_._835 or 47715_._248_._peg_._854 | -
N(alpha)-Benzyloxycarbonyl-L-leucine urethanehydrolase | H2O + H+ + N(alpha)-Benzyloxycarbonyl-L-leucine ⇌ CO2 + L-Leucine + Phenylcarbinol | cytosol | 3.5.1.64 | 47715_._248_._peg_._1298 | -
L-Histidinol:NAD+ oxidoreductase | H2O + 2 NAD + L-Histidinol ⇌ 2 NADH + 3 H+ + L-Histidine | cytosol | 1.1.1.23 | 47715_._248_._peg_._1174 | -
thiazole phosphate synthesis | ATP + L-Tyrosine + L-Cysteine + 1-deoxy-D-xylulose5-phosphate → H2O + CO2 + PPi + AMP + L-Alanine + 2 H+ + 4-Methyl-5--2-phosphoethyl-thiazole + 4-Hydroxy-benzylalcohol | cytosol | - | 47715_._248_._peg_._1022 | -
O-Acylcarnitine acylhydrolase | H2O + O-Acylcarnitine ⇌ Carboxylic acid + H+ + Carnitine | cytosol | 3.1.1.28 | 47715_._248_._peg_._569 | -
Acyl-CoA hydrolase | H2O + Acyl-CoA ⇌ CoA + Carboxylic acid + 2 H+ | cytosol | 3.1.2.18, 3.1.2.19, 3.1.2.20 | 47715_._248_._peg_._1774 | -
palmitoyl-lipoteichoic acid synthesis (n=24), linked, glucose substituted | 24 UDP-glucose + Palmitoyllipoteichoic acid (n=24), linked, unsubstituted ⇌ 24 UDP + Palmitoyllipoteichoic acid (n=24), linked, glucose substituted | cytosol | 2.4.1.52 | 47715_._248_._peg_._1290 or 47715_._248_._peg_._1291 or 47715_._248_._peg_._2090 or 47715_._248_._peg_._2091 or 47715_._248_._peg_._62 or 47715_._248_._peg_._63 | -
FACOAL160(ISO) | ATP + CoA + fa6 → PPi + AMP + fa6coa | cytosol | 6.2.1.3 | 47715_._248_._peg_._2269 | -
14-methyl-pentadecanoyl-ACP:[acyl-carrier-protein] transferase | CoA + 2 H+ + 14-methyl-pentadecanoyl-ACP ⇌ fa6coa + ACP | cytosol | 2.3.1.0 | 47715_._248_._peg_._1921 | -
[Acyl-carrier-protein] acetyltransferase | CoA + Myristoyl-ACP ⇌ Myristoyl-CoA + ACP | cytosol | - | 47715_._248_._peg_._1921 | -
stearyl-ACP:[acyl-carrier-protein] transferase | CoA + H+ + Octodecanoyl-ACP ⇌ strcoa + ACP | cytosol | 2.3.1.3 | 47715_._248_._peg_._1921 | -
13-methyl-tetra-decanoyl-ACP:[acyl-carrier-protein] transferase | CoA + 2 H+ + 13-methyl-tetra-decanoyl-ACP ⇌ fa3coa + ACP | cytosol | 2.3.1.0 | 47715_._248_._peg_._1921 | -
2-methylbutanoyl-CoA:[acyl-carrier-protein] transferase | 2-Methylbutyryl-CoA + ACP ⇌ CoA + H+ + 2-methylbutyryl-ACP | cytosol | 2.3.1.0 | 47715_._248_._peg_._1921 | -
4-methyl-3-oxo-hexanoyl-ACP:malonyl-[acyl-carrier-protein] C-acyltransferase (decarboxylating) | Malonyl-acyl-carrierprotein- + 2-methylbutyryl-ACP → CO2 + ACP + 4-methyl-3-oxo-hexanoyl-ACP | cytosol | 2.3.1.0 | 47715_._248_._peg_._1919 and 47715_._248_._peg_._1924 | -
2-methylpropionyl-CoA:[acyl-carrier-protein] transferase | Isobutyryl-CoA + ACP ⇌ CoA + H+ + isobutyryl-ACP | cytosol | 2.3.1.0 | 47715_._248_._peg_._1921 | -
2-methylpropionyl-ACP:malonyl-[acyl-carrier-protein] C-acyltransferase (decarboxylating) | Malonyl-acyl-carrierprotein- + isobutyryl-ACP → CO2 + ACP + 4-methyl-3-oxo-pentanoyl-ACP | cytosol | 2.3.1.0 | 47715_._248_._peg_._1919 and 47715_._248_._peg_._1924 | -
14-methyl-hexa-decanoyl-ACP:[acyl-carrier-protein] transferase | CoA + 2 H+ + 14-methyl-hexa-decanoyl-ACP ⇌ fa12coa + ACP | cytosol | 2.3.1.0 | 47715_._248_._peg_._1921 | -
anteisoheptadecanoyl-1-acylglycerol-3-phosphate O-acyltransferase | fa12coa + 1-anteisoheptadecanoyl-sn-glycerol 3-phosphate → CoA + H+ + 1,2-dianteisoheptadecanoyl-sn-glycerol 3-phosphate | cytosol | 2.3.1.51 | - | -
anteisoheptadecanoyl-Diacylglycerol kinase | ATP + 1,2-Dianteisoheptadecanoyl-sn-glycerol ⇌ ADP + 1,2-dianteisoheptadecanoyl-sn-glycerol 3-phosphate | cytosol | 2.7.1.107 | 47715_._248_._peg_._1255 | -
anteisoheptadecanoyl-phosphatidate cytidylyltransferase | CTP + 1,2-dianteisoheptadecanoyl-sn-glycerol 3-phosphate ⇌ PPi + H+ + CDP-1,2-dianteisoheptadecanoylglycerol | cytosol | 2.7.7.41 | 47715_._248_._peg_._1326 | -
anteisoheptadecanoyl-CDPdiacylglycerol:sn-glycerol-3-phosphate 3-phosphatidyltransferase | Glycerol-3-phosphate + CDP-1,2-dianteisoheptadecanoylglycerol ⇌ CMP + Dianteisoheptadecanoylphosphatidylglycerophosphate | cytosol | 2.7.8.5 | 47715_._248_._peg_._587 | -
anteisoheptadecanoyl-Phosphatidylglycerophosphate phosphohydrolase | H2O + Dianteisoheptadecanoylphosphatidylglycerophosphate → Phosphate + H+ + Dianteisoheptadecanoylphosphatidylglycerol | cytosol | 3.1.3.27 | - | -
anteisoheptadecanoyl-cardiolipin synthase | 2 Dianteisoheptadecanoylphosphatidylglycerol → Glycerol + Anteisoheptadecanoylcardiolipin (B. subtilis) | cytosol | - | - | -
Glycerophosphodiester phosphodiesterase (Glycerophosphoglycerol) | H2O + Glycerophosphoglycerol ⇌ H+ + Glycerol-3-phosphate + Glycerol | cytosol | 3.1.4.46 | 47715_._248_._peg_._1534 or 47715_._248_._peg_._2800 or 47715_._248_._peg_._489 | -
isopentadecanoyl-CDPdiacylglycerol:sn-glycerol-3-phosphate 3-phosphatidyltransferase | Glycerol-3-phosphate + CDP-1,2-diisopentadecanoylglycerol ⇌ CMP + Diisopentadecanoylphosphatidylglycerophosphate | cytosol | 2.7.8.5 | 47715_._248_._peg_._587 | -
anteisopentadecanoyl-CDPdiacylglycerol:sn-glycerol-3-phosphate 3-phosphatidyltransferase | Glycerol-3-phosphate + CDP-1,2-dianteisopentadecanoylglycerol ⇌ CMP + Dianteisopentadecanoylphosphatidylglycerophosphate | cytosol | 2.7.8.5 | 47715_._248_._peg_._587 | -
Phosphatidylglycerol synthase (n-C16:0) | Glycerol-3-phosphate + CDP-1,2-dihexadecanoylglycerol ⇌ CMP + Phosphatidylglycerophosphate dihexadecanoyl | cytosol | 2.7.8.5 | 47715_._248_._peg_._587 | -
Phosphatidylglycerol synthase (n-C18:1) | Glycerol-3-phosphate + CDP-1,2-dioctadec-11-enoylglycerol ⇌ CMP + Phosphatidylglycerophosphate dioctadec-11-enoyl | cytosol | 2.7.8.5 | 47715_._248_._peg_._587 | -
isohexadecanoyl-CDPdiacylglycerol:sn-glycerol-3-phosphate 3-phosphatidyltransferase | Glycerol-3-phosphate + CDP-1,2-diisohexadecanoylglycerol ⇌ CMP + Diisohexadecanoylphosphatidylglycerophosphate | cytosol | 2.7.8.5 | 47715_._248_._peg_._587 | -
glycerol-3-phosphate dehydrogenase (menaquinone-8) | Glycerol-3-phosphate + Menaquinone 8 → Glycerone-phosphate + Menaquinol 8 | cytosol | 1.1.99.5 | 47715_._248_._peg_._322 | -
Phosphatidylglycerol synthase (n-C18:0) | Glycerol-3-phosphate + CDP-1,2-dioctadecanoylglycerol ⇌ CMP + Phosphatidylglycerophosphate dioctadecanoyl | cytosol | 2.7.8.5 | 47715_._248_._peg_._587 | -
Phosphatidylglycerol synthase (n-C14:1) | Glycerol-3-phosphate + CDP-1,2-ditetradec-7-enoylglycerol ⇌ CMP + Phosphatidylglycerophosphate ditetradec-7-enoyl | cytosol | 2.7.8.5 | 47715_._248_._peg_._587 | -
Phosphatidylglycerol synthase (n-C14:0) | Glycerol-3-phosphate + CDP-1,2-ditetradecanoylglycerol ⇌ CMP + Phosphatidylglycerophosphate ditetradecanoyl | cytosol | 2.7.8.5 | 47715_._248_._peg_._587 | -
isoheptadecanoyl-CDPdiacylglycerol:sn-glycerol-3-phosphate 3-phosphatidyltransferase | Glycerol-3-phosphate + CDP-1,2-diisoheptadecanoylglycerol ⇌ CMP + Diisoheptadecanoylphosphatidylglycerophosphate | cytosol | 2.7.8.5 | 47715_._248_._peg_._587 | -
isoheptadecanoyl-Phosphatidylglycerophosphate phosphohydrolase | H2O + Diisoheptadecanoylphosphatidylglycerophosphate → Phosphate + H+ + Diisoheptadecanoylphosphatidylglycerol | cytosol | 3.1.3.27 | - | -
isoheptadecanoyl-cardiolipin synthase | 2 Diisoheptadecanoylphosphatidylglycerol → Glycerol + Isoheptadecanoylcardiolipin (B. subtilis) | cytosol | - | - | -
isotetradecanoyl-CDPdiacylglycerol:sn-glycerol-3-phosphate 3-phosphatidyltransferase | Glycerol-3-phosphate + CDP-1,2-diisotetradecanoylglycerol ⇌ CMP + Diisotetradecanoylphosphatidylglycerophosphate | cytosol | 2.7.8.5 | 47715_._248_._peg_._587 | -
Phosphatidylglycerol synthase (n-C12:0) | Glycerol-3-phosphate + CDP-1,2-didodecanoylglycerol ⇌ CMP + Phosphatidylglycerophosphate didodecanoyl | cytosol | 2.7.8.5 | 47715_._248_._peg_._587 | -
Phosphatidylglycerol synthase (n-C16:1) | Glycerol-3-phosphate + CDP-1,2-dihexadec-9-enoylglycerol ⇌ CMP + Phosphatidylglycerophosphate dihexadec-9-enoyl | cytosol | 2.7.8.5 | 47715_._248_._peg_._587 | -
Lysophospholipase L2 (2-acylglycerophosphotidate, n-C18:0) | 2 H+ + Glycerol-3-phosphate + ocdca → H2O + 2-octadecanoyl-sn-glycerol 3-phosphate | cytosol | 3.1.1.5 | - | -
Phospholipase A1 (phosphatidate, n-C18:0) (periplasm) | H+ + ocdca + 2-octadecanoyl-sn-glycerol 3-phosphate → H2O + 1,2-dioctadecanoyl-sn-glycerol 3-phosphate | cytosol | 3.1.1.32 | - | -
CDP-diacylglycerol synthetase (n-C18:0) | CTP + 1,2-dioctadecanoyl-sn-glycerol 3-phosphate ⇌ PPi + H+ + CDP-1,2-dioctadecanoylglycerol | cytosol | 2.7.7.41 | 47715_._248_._peg_._1326 | -
diacylglycerol kinase (n-C18:0) | ATP + 1,2-Diacyl-sn-glycerol dioctadecanoyl ⇌ ADP + 1,2-dioctadecanoyl-sn-glycerol 3-phosphate | cytosol | 2.7.1.107 | 47715_._248_._peg_._1255 | -
isoheptadecanoyl-glycerol-3-phosphate O-acyltransferase | Glycerol-3-phosphate + fa11coa → CoA + 1-isoheptadecanoyl-sn-glycerol 3-phosphate | cytosol | 2.3.1.15 | - | -
isoheptadecanoyl-1-acylglycerol-3-phosphate O-acyltransferase | fa11coa + 1-isoheptadecanoyl-sn-glycerol 3-phosphate → CoA + H+ + 1,2-diisoheptadecanoyl-sn-glycerol 3-phosphate | cytosol | 2.3.1.51 | - | -
isoheptadecanoyl-Diacylglycerol kinase | ATP + 1,2-Diisoheptadecanoyl-sn-glycerol ⇌ ADP + 1,2-diisoheptadecanoyl-sn-glycerol 3-phosphate | cytosol | 2.7.1.107 | 47715_._248_._peg_._1255 | -
isoheptadecanoyl-phosphatidate cytidylyltransferase | CTP + 1,2-diisoheptadecanoyl-sn-glycerol 3-phosphate ⇌ PPi + H+ + CDP-1,2-diisoheptadecanoylglycerol | cytosol | 2.7.7.41 | 47715_._248_._peg_._1326 | -
isoheptadecanoyl-CDPdiacylglycerol-serine O-phosphatidyltransferase | L-Serine + CDP-1,2-diisoheptadecanoylglycerol → CMP + 2 H+ + Diisoheptadecanoylphosphatidylserine | cytosol | 2.7.8.8 | - | -
isoheptadecanoyl-phosphatidylserine decarboxylase | 2 H+ + Diisoheptadecanoylphosphatidylserine → CO2 + Diisoheptadecanoylphosphatidylethanolamine | cytosol | 4.1.1.65 | - | -
anteisoheptadecanoyl-glycerol-3-phosphate O-acyltransferase | Glycerol-3-phosphate + fa12coa → CoA + 1-anteisoheptadecanoyl-sn-glycerol 3-phosphate | cytosol | 2.3.1.15 | - | -
anteisoheptadecanoyl-CDPdiacylglycerol-serine O-phosphatidyltransferase | L-Serine + CDP-1,2-dianteisoheptadecanoylglycerol → CMP + 2 H+ + Dianteisoheptadecanoylphosphatidylserine | cytosol | 2.7.8.8 | - | -
anteisoheptadecanoyl-phosphatidylserine decarboxylase | 2 H+ + Dianteisoheptadecanoylphosphatidylserine → CO2 + Dianteisoheptadecanoylphosphatidylethanolamine | cytosol | 4.1.1.65 | - | -
12-methyl-tetra-decanoyl-ACP:[acyl-carrier-protein] transferase | CoA + 2 H+ + 12-methyl-tetra-decanoyl-ACP ⇌ fa4coa + ACP | cytosol | 2.3.1.0 | 47715_._248_._peg_._1921 | -
12-methyl-tridecanoyl-ACP:[acyl-carrier-protein] transferase | CoA + 2 H+ + 12-methyl-tridecanoyl-ACP ⇌ fa1coa + ACP | cytosol | 2.3.1.0 | 47715_._248_._peg_._1921 | -
15-methyl-hexa-decanoyl-ACP:[acyl-carrier-protein] transferase | CoA + 2 H+ + 15-methyl-hexa-decanoyl-ACP ⇌ fa11coa + ACP | cytosol | 2.3.1.0 | 47715_._248_._peg_._1921 | -
3-methylbutanoyl-CoA:[acyl-carrier-protein] transferase | Isovaleryl-CoA + ACP ⇌ CoA + H+ + isovaleryl-ACP | cytosol | 2.3.1.0 | 47715_._248_._peg_._1921 | -
3-methylbutanoyl-ACP:malonyl-[acyl-carrier-protein] C-acyltransferase (decarboxylating) | Malonyl-acyl-carrierprotein- + isovaleryl-ACP → CO2 + ACP + 5-methyl-3-oxo-hexanoyl-ACP | cytosol | 2.3.1.0 | 47715_._248_._peg_._1919 and 47715_._248_._peg_._1924 | -
5-methyl-3-oxo-hexanoyl-ACP:NADP+ oxidoreductase | NADPH + H+ + 5-methyl-3-oxo-hexanoyl-ACP → NADP + 5-methyl-3-hydroxy-hexanoyl-ACP | cytosol | 1.1.1.0 | - | -
5-methyl-3-hydroxy-hexanoyl-ACP hydro-lyase | 5-methyl-3-hydroxy-hexanoyl-ACP → H2O + 5-methyl-trans-hex-2-enoyl-ACP | cytosol | 4.2.1.0 | - | -
5-methyl-trans-hex-2-enoyl-ACP:NADP+ oxidoreductase (A-specific) | NADPH + H+ + 5-methyl-trans-hex-2-enoyl-ACP → NADP + 5-methyl-hexanoyl-ACP | cytosol | 1.3.1.0 | - | -
5-methyl-hexanoyl-ACP:malonyl-[acyl-carrier-protein] C-acyltransferase (decarboxylating) | Malonyl-acyl-carrierprotein- + 5-methyl-hexanoyl-ACP → CO2 + ACP + 7-methyl-3-oxo-octanoyl-ACP | cytosol | 2.3.1.0 | 47715_._248_._peg_._1919 and 47715_._248_._peg_._1924 | -
7-methyl-3-oxo-octanoyl-ACP:NADP+ oxidoreductase | NADPH + H+ + 7-methyl-3-oxo-octanoyl-ACP → NADP + 7-methyl-3-hydroxy-octanoyl-ACP | cytosol | 1.1.1.0 | - | -
7-methyl-3-hydroxy-octanoyl-ACP hydro-lyase | 7-methyl-3-hydroxy-octanoyl-ACP → H2O + 7-methyl-trans-oct-2-enoyl-ACP | cytosol | 4.2.1.0 | - | -
7-methyl-trans-oct-2-enoyl-ACP:NADP+ oxidoreductase (A-specific) | NADPH + H+ + 7-methyl-trans-oct-2-enoyl-ACP → NADP + 7-methyl-octanoyl-ACP | cytosol | 1.3.1.0 | - | -
7-methyl-octanoyl-ACP:malonyl-[acyl-carrier-protein] C-acyltransferase (decarboxylating) | Malonyl-acyl-carrierprotein- + 7-methyl-octanoyl-ACP → CO2 + ACP + 9-methyl-3-oxo-decanoyl-ACP | cytosol | 2.3.1.0 | 47715_._248_._peg_._1919 and 47715_._248_._peg_._1924 | -
9-methyl-3-oxo-decanoyl-ACP:NADP+ oxidoreductase | NADPH + H+ + 9-methyl-3-oxo-decanoyl-ACP → NADP + 9-methyl-3-hydroxy-decanoyl-ACP | cytosol | 1.1.1.0 | - | -
9-methyl-3-hydroxy-decanoyl-ACP hydro-lyase | 9-methyl-3-hydroxy-decanoyl-ACP → H2O + 9-methyl-trans-dec-2-enoyl-ACP | cytosol | 4.2.1.0 | - | -
9-methyl-trans-dec-2-enoyl-ACP:NADP+ oxidoreductase (A-specific) | NADPH + H+ + 9-methyl-trans-dec-2-enoyl-ACP → NADP + 9-methyl-decanoyl-ACP | cytosol | 1.3.1.0 | - | -
9-methyl-decanoyl-ACP:malonyl-[acyl-carrier-protein] C-acyltransferase (decarboxylating) | Malonyl-acyl-carrierprotein- + 9-methyl-decanoyl-ACP → CO2 + ACP + 11-methyl-3-oxo-dodecanoyl-ACP | cytosol | 2.3.1.0 | 47715_._248_._peg_._1919 and 47715_._248_._peg_._1924 | -
11-methyl-3-oxo-dodecanoyl-ACP:NADP+ oxidoreductase | NADPH + H+ + 11-methyl-3-oxo-dodecanoyl-ACP → NADP + 11-methyl-3-hydroxy-dodecanoyl-ACP | cytosol | 1.1.1.0 | - | -
11-methyl-3-hydroxy-dodecanoyl-ACP hydro-lyase | 11-methyl-3-hydroxy-dodecanoyl-ACP → H2O + 11-methyl-trans-dodec-2-enoyl-ACP | cytosol | 4.2.1.0 | - | -
11-methyl-trans-dodec-2-enoyl-ACP:NADP+ oxidoreductase (A-specific) | NADPH + H+ + 11-methyl-trans-dodec-2-enoyl-ACP → NADP + 11-methyl-dodecanoyl-ACP | cytosol | 1.3.1.0 | - | -
11-methyl-dodecanoyl-ACP:malonyl-[acyl-carrier-protein] C-acyltransferase (decarboxylating) | Malonyl-acyl-carrierprotein- + 11-methyl-dodecanoyl-ACP → CO2 + ACP + 13-methyl-3-oxo-tetra-decanoyl-ACP | cytosol | 2.3.1.0 | 47715_._248_._peg_._1919 and 47715_._248_._peg_._1924 | -
13-methyl-3-oxo-tetra-decanoyl-ACP:NADP+ oxidoreductase | NADPH + H+ + 13-methyl-3-oxo-tetra-decanoyl-ACP → NADP + 13-methyl-3-hydroxy-tetra-decanoyl-ACP | cytosol | 1.1.1.0 | - | -
13-methyl-3-hydroxy-tetra-decanoyl-ACP hydro-lyase | 13-methyl-3-hydroxy-tetra-decanoyl-ACP → H2O + 13-methyl-trans-tetra-dec-2-enoyl-ACP | cytosol | 4.2.1.0 | - | -
13-methyl-trans-tetra-dec-2-enoyl-ACP:NADP+ oxidoreductase (A-specific) | NADPH + H+ + 13-methyl-trans-tetra-dec-2-enoyl-ACP → NADP + 13-methyl-tetra-decanoyl-ACP | cytosol | 1.3.1.0 | - | -
13-methyl-tetra-decanoyl-ACP:malonyl-[acyl-carrier-protein] C-acyltransferase (decarboxylating) | Malonyl-acyl-carrierprotein- + 13-methyl-tetra-decanoyl-ACP → CO2 + ACP + 15-methyl-3-oxo-hexa-decanoyl-ACP | cytosol | 2.3.1.0 | 47715_._248_._peg_._1919 and 47715_._248_._peg_._1924 | -
15-methyl-3-oxo-hexa-decanoyl-ACP:NADP+ oxidoreductase | NADPH + H+ + 15-methyl-3-oxo-hexa-decanoyl-ACP → NADP + 15-methyl-3-hydroxy-hexa-decanoyl-ACP | cytosol | 1.1.1.0 | - | -
15-methyl-3-hydroxy-hexa-decanoyl-ACP hydro-lyase | 15-methyl-3-hydroxy-hexa-decanoyl-ACP → H2O + 15-methyl-trans-hexa-dec-2-enoyl-ACP | cytosol | 4.2.1.0 | - | -
15-methyl-trans-hexa-dec-2-enoyl-ACP:NADP+ oxidoreductase (A-specific) | NADPH + H+ + 15-methyl-trans-hexa-dec-2-enoyl-ACP → NADP + 15-methyl-hexa-decanoyl-ACP | cytosol | 1.3.1.0 | - | -
4-methyl-3-oxo-hexanoyl-ACP:NADP+ oxidoreductase | NADPH + H+ + 4-methyl-3-oxo-hexanoyl-ACP → NADP + 4-methyl-3-hydroxy-hexanoyl-ACP | cytosol | 1.1.1.0 | - | -
4-methyl-3-hydroxy-hexanoyl-ACP hydro-lyase | 4-methyl-3-hydroxy-hexanoyl-ACP → H2O + 4-methyl-trans-hex-2-enoyl-ACP | cytosol | 4.2.1.0 | - | -
4-methyl-trans-hex-2-enoyl-ACP:NADP+ oxidoreductase (A-specific) | NADPH + H+ + 4-methyl-trans-hex-2-enoyl-ACP → NADP + 4-methyl-hexanoyl-ACP | cytosol | 1.3.1.0 | - | -
4-methyl-hexanoyl-ACP:malonyl-[acyl-carrier-protein] C-acyltransferase (decarboxylating) | Malonyl-acyl-carrierprotein- + 4-methyl-hexanoyl-ACP → CO2 + ACP + 6-methyl-3-oxo-octanoyl-ACP | cytosol | 2.3.1.0 | 47715_._248_._peg_._1919 and 47715_._248_._peg_._1924 | -
6-methyl-3-oxo-octanoyl-ACP:NADP+ oxidoreductase | NADPH + H+ + 6-methyl-3-oxo-octanoyl-ACP → NADP + 6-methyl-3-hydroxy-octanoyl-ACP | cytosol | 1.1.1.0 | - | -
6-methyl-3-hydroxy-octanoyl-ACP hydro-lyase | 6-methyl-3-hydroxy-octanoyl-ACP → H2O + 6-methyl-trans-oct-2-enoyl-ACP | cytosol | 4.2.1.0 | - | -
6-methyl-trans-oct-2-enoyl-ACP:NADP+ oxidoreductase (A-specific) | NADPH + H+ + 6-methyl-trans-oct-2-enoyl-ACP → NADP + 6-methyl-octanoyl-ACP | cytosol | 1.3.1.0 | - | -
6-methyl-octanoyl-ACP:malonyl-[acyl-carrier-protein] C-acyltransferase (decarboxylating) | Malonyl-acyl-carrierprotein- + 6-methyl-octanoyl-ACP → CO2 + ACP + 8-methyl-3-oxo-decanoyl-ACP | cytosol | 2.3.1.0 | 47715_._248_._peg_._1919 and 47715_._248_._peg_._1924 | -
8-methyl-3-oxo-decanoyl-ACP:NADP+ oxidoreductase | NADPH + H+ + 8-methyl-3-oxo-decanoyl-ACP → NADP + 8-methyl-3-hydroxy-decanoyl-ACP | cytosol | 1.1.1.0 | - | -
8-methyl-3-hydroxy-decanoyl-ACP hydro-lyase | 8-methyl-3-hydroxy-decanoyl-ACP → H2O + 8-methyl-trans-dec-2-enoyl-ACP | cytosol | 4.2.1.0 | - | -
8-methyl-trans-dec-2-enoyl-ACP:NADP+ oxidoreductase (A-specific) | NADPH + H+ + 8-methyl-trans-dec-2-enoyl-ACP → NADP + 8-methyl-decanoyl-ACP | cytosol | 1.3.1.0 | - | -
8-methyl-decanoyl-ACP:malonyl-[acyl-carrier-protein] C-acyltransferase (decarboxylating) | Malonyl-acyl-carrierprotein- + 8-methyl-decanoyl-ACP → CO2 + ACP + 10-methyl-3-oxo-dodecanoyl-ACP | cytosol | 2.3.1.0 | 47715_._248_._peg_._1919 and 47715_._248_._peg_._1924 | -
10-methyl-3-oxo-dodecanoyl-ACP:NADP+ oxidoreductase | NADPH + H+ + 10-methyl-3-oxo-dodecanoyl-ACP → NADP + 10-methyl-3-hydroxy-dodecanoyl-ACP | cytosol | 1.1.1.0 | - | -
10-methyl-3-hydroxy-dodecanoyl-ACP hydro-lyase | 10-methyl-3-hydroxy-dodecanoyl-ACP → H2O + 10-methyl-trans-dodec-2-enoyl-ACP | cytosol | 4.2.1.0 | - | -
10-methyl-trans-dodec-2-enoyl-ACP:NADP+ oxidoreductase (A-specific) | NADPH + H+ + 10-methyl-trans-dodec-2-enoyl-ACP → NADP + 10-methyl-dodecanoyl-ACP | cytosol | 1.3.1.0 | - | -
10-methyl-dodecanoyl-ACP:malonyl-[acyl-carrier-protein] C-acyltransferase (decarboxylating) | Malonyl-acyl-carrierprotein- + 10-methyl-dodecanoyl-ACP → CO2 + ACP + 12-methyl-3-oxo-tetra-decanoyl-ACP | cytosol | 2.3.1.0 | 47715_._248_._peg_._1919 and 47715_._248_._peg_._1924 | -
12-methyl-3-oxo-tetra-decanoyl-ACP:NADP+ oxidoreductase | NADPH + H+ + 12-methyl-3-oxo-tetra-decanoyl-ACP → NADP + 12-methyl-3-hydroxy-tetra-decanoyl-ACP | cytosol | 1.1.1.0 | - | -
12-methyl-3-hydroxy-tetra-decanoyl-ACP hydro-lyase | 12-methyl-3-hydroxy-tetra-decanoyl-ACP → H2O + 12-methyl-trans-tetra-dec-2-enoyl-ACP | cytosol | 4.2.1.0 | - | -
12-methyl-trans-tetra-dec-2-enoyl-ACP:NADP+ oxidoreductase (A-specific) | NADPH + H+ + 12-methyl-trans-tetra-dec-2-enoyl-ACP → NADP + 12-methyl-tetra-decanoyl-ACP | cytosol | 1.3.1.0 | - | -
12-methyl-tetra-decanoyl-ACP:malonyl-[acyl-carrier-protein] C-acyltransferase (decarboxylating) | Malonyl-acyl-carrierprotein- + 12-methyl-tetra-decanoyl-ACP → CO2 + ACP + 14-methyl-3-oxo-hexa-decanoyl-ACP | cytosol | 2.3.1.0 | 47715_._248_._peg_._1919 and 47715_._248_._peg_._1924 | -
14-methyl-3-oxo-hexa-decanoyl-ACP:NADP+ oxidoreductase | NADPH + H+ + 14-methyl-3-oxo-hexa-decanoyl-ACP → NADP + 14-methyl-3-hydroxy-hexa-decanoyl-ACP | cytosol | 1.1.1.0 | - | -
14-methyl-3-hydroxy-hexa-decanoyl-ACP hydro-lyase | 14-methyl-3-hydroxy-hexa-decanoyl-ACP → H2O + 14-methyl-trans-hexa-dec-2-enoyl-ACP | cytosol | 4.2.1.0 | - | -
14-methyl-trans-hexa-dec-2-enoyl-ACP:NADP+ oxidoreductase (A-specific) | NADPH + H+ + 14-methyl-trans-hexa-dec-2-enoyl-ACP → NADP + 14-methyl-hexa-decanoyl-ACP | cytosol | 1.3.1.0 | - | -
DNA replication | → DNA replication | cytosol | - | (47715_._248_._peg_._13 or 47715_._248_._peg_._15 or 47715_._248_._peg_._8) and 47715_._248_._peg_._1 and 47715_._248_._peg_._1060 and 47715_._248_._peg_._1100 and 47715_._248_._peg_._1107 and 47715_._248_._peg_._1108 and 47715_._248_._peg_._1119 and 47715_._248_._peg_._1142 and 47715_._248_._peg_._1150 and 47715_._248_._peg_._1151 and 47715_._248_._peg_._1353 and 47715_._248_._peg_._1374 and 47715_._248_._peg_._1496 and 47715_._248_._peg_._2 and 47715_._248_._peg_._2066 and 47715_._248_._peg_._2072 and 47715_._248_._peg_._6 and 47715_._248_._peg_._7 and 47715_._248_._peg_._741 | -
ATP:guanidinoethyyl-methyl-phosphate phosphotransferase | ATP + Guanidinoethyl methyl phosphate ⇌ ADP + H+ + N'-Phosphoguanidinoethyl methyl phosphate | cytosol | 2.7.3.7 | 47715_._248_._peg_._2609 | -
ATP:D-ribose-5-phosphate 1-phosphotransferase | ATP + H+ + ribose-5-phosphate ⇌ ADP + Ribose 1,5-bisphosphate | cytosol | 2.7.1.18 | 47715_._248_._peg_._869 | -
isopentadecanoyl-lipoteichoic acid synthesis (n=24), linked, glucose substituted | 24 UDP-glucose + Isopentadecanoyllipoteichoic acid (n=24), linked, unsubstituted ⇌ 24 UDP + Isopentadecanoyllipoteichoic acid (n=24), linked, glucose substituted | cytosol | 2.4.1.52 | 47715_._248_._peg_._1290 or 47715_._248_._peg_._1291 or 47715_._248_._peg_._2090 or 47715_._248_._peg_._2091 or 47715_._248_._peg_._62 or 47715_._248_._peg_._63 | -
rxn03463 | CMP-N-acetylneuraminate + GT1a ⇌ CMP + H+ + GQ1 | cytosol | 2.4.99.8 | 47715_._248_._peg_._1383 | -
Acylneuraminyl hydrolase | Neu5Ac + GT1b ⇌ H2O + GQ1 | cytosol | 3.2.1.18 | 47715_._248_._peg_._368 | -
Lactose galactohydrolase | H2O + LACT ⇌ D-Glucose + Galactose | cytosol | 3.2.1.108, 3.2.1.23 | 47715_._248_._peg_._49 or 47715_._248_._peg_._49 | -
Maltodextrin glucosidase (maltopentaose) | H2O + Maltopentaose ⇌ D-Glucose + Maltotetraose | cytosol | - | 47715_._248_._peg_._2712 | -
D-Glucose-1-phosphate:D-glucose-1-phosphate 6-phosphotransferase | 2 H+ + 2 Glucose-1-phosphate ⇌ D-Glucose + D-glucose-1,6-biphosphate | cytosol | 2.7.1.41 | 47715_._248_._peg_._794 | -
Maltodextrin glucosidase (maltohexaose) | H2O + Maltohexaose ⇌ D-Glucose + Maltopentaose | cytosol | - | 47715_._248_._peg_._2712 | -
Maltodextrin glucosidase (maltotetraose) | H2O + Maltotetraose ⇌ D-Glucose + Amylotriose | cytosol | - | 47715_._248_._peg_._2712 | -
D-glucose aldose-ketose-isomerase | D-Glucose ⇌ D-Fructose | cytosol | 5.3.1.5 | 47715_._248_._peg_._846 | -
ATP:D-fructose 6-phosphotransferase | ATP + D-Fructose ⇌ ADP + H+ + D-fructose-6-phosphate | cytosol | 2.7.1.1, 2.7.1.4 | 47715_._248_._peg_._129 | -
ITP:D-fructose-6-phosphate 1-phosphotransferase | ITP + D-fructose-6-phosphate ⇌ H+ + IDP + D-fructose-1,6-bisphosphate | cytosol | 2.7.1.11 | 47715_._248_._peg_._930 | -
UTP:D-fructose-6-phosphate 1-phosphotransferase | UTP + D-fructose-6-phosphate ⇌ UDP + H+ + D-fructose-1,6-bisphosphate | cytosol | 2.7.1.11 | 47715_._248_._peg_._930 | -
ADP:D-fructose-6-phosphate 1-phosphotransferase | ADP + D-fructose-6-phosphate ⇌ AMP + 2 H+ + D-fructose-1,6-bisphosphate | cytosol | 2.7.1.146 | 47715_._248_._peg_._91 | -
CTP:D-fructose-6-phosphate 1-phosphotransferase | CTP + D-fructose-6-phosphate ⇌ H+ + CDP + D-fructose-1,6-bisphosphate | cytosol | 2.7.1.11 | 47715_._248_._peg_._930 | -
D-Mannitol-1-phosphate:NAD+ 5-oxidoreductase | NAD + D-mannitol-1-phosphate ⇌ NADH + H+ + D-fructose-6-phosphate | cytosol | 1.1.1.17 | 47715_._248_._peg_._2935 or 47715_._248_._peg_._2935 | -
D-mannose-6-phosphate aldose-ketose-isomerase | D-mannose-6-phosphate ⇌ D-fructose-6-phosphate | cytosol | 5.3.1.8 | 47715_._248_._peg_._44 | -
D-glucose-6-phosphate aldose-ketose-isomerase | D-glucose-6-phosphate ⇌ D-fructose-6-phosphate | cytosol | 5.3.1.9 | 47715_._248_._peg_._846 | -
Maltodextrin glucosidase (maltoheptaose) | H2O + Maltoheptaose ⇌ D-Glucose + Maltohexaose | cytosol | - | 47715_._248_._peg_._2712 | -